One subsystem of miBC2022_Anaerotardibacter_muris_CLA_AA_M13-draft (thh32/MiMiC2), a genome-scale metabolic model of an organism or community that the file does not name: 16 reactions and 16 genes.

1. ATP phosphohydrolase (protein-secreting), EC 7.6.2.2, 3.6.3.44
   H2O + ATP => H+ + ADP + Phosphate  (cytosol)
   Genes: ((NODE_1_length_475860_cov_74.251346_254962_253169 or NODE_1_length_475860_cov_74.251346_28631_27972 or NODE_2_length_297936_cov_54.711142_97685_95856 or NODE_2_length_297936_cov_54.711142_245199_245930 or NODE_3_length_236490_cov_50.923722_32672_34321 or NODE_4_length_184267_cov_51.118079_123607_121790 or NODE_4_length_184267_cov_51.118079_125528_123798 or NODE_5_length_169996_cov_67.907809_135261_134515 or NODE_5_length_169996_cov_67.907809_818_75 or NODE_5_length_169996_cov_67.907809_29327_30115) and NODE_2_length_297936_cov_54.711142_106795_105248 and NODE_2_length_297936_cov_54.711142_104214_102877 and NODE_3_length_236490_cov_50.923722_31110_32597 and NODE_8_length_82720_cov_50.464068_215_3094) or NODE_2_length_297936_cov_54.711142_185426_186115
   KEGG R00086; MetaNetX MNXR96131

2. NAD+ phosphohydrolase, EC 3.6.1.23, 3.6.1.9, 3.6.1.19
   H2O + NAD => 2 H+ + AMP + Nicotinamide ribonucleotide  (cytosol)
   Genes: NODE_5_length_169996_cov_67.907809_51713_50880
   KEGG R00103; MetaNetX MNXR101861

3. FAD nucleotidohydrolase, EC 3.6.1.23, 3.6.1.9, 3.6.1.19
   H2O + FAD => 2 H+ + AMP + FMN  (cytosol)
   Genes: NODE_5_length_169996_cov_67.907809_51713_50880
   KEGG R00160; MetaNetX MNXR99209

4. UDP-glucose glucophosphohydrolase, EC 3.6.1.23, 3.6.1.9, 3.6.1.19
   H2O + UDP-glucose => 2 H+ + UMP + Glucose-1-phosphate  (cytosol)
   Genes: NODE_5_length_169996_cov_67.907809_51713_50880
   MetaNetX MNXR105070

5. GTP diphosphohydrolase (diphosphate-forming), EC 3.6.1.23, 3.6.1.9, 3.6.1.19
   H2O + GTP => 2 H+ + PPi + GMP  (cytosol)
   Genes: NODE_5_length_169996_cov_67.907809_51713_50880
   KEGG R00426; MetaNetX MNXR102052

6. 3'-phosphoadenylyl-sulfate sulfohydrolase, EC 3.6.1.23, 3.6.1.9, 3.6.1.19
   H2O + 3-phosphoadenylylsulfate => 2 H+ + Adenosine 3-5-bisphosphate + Sulfate  (cytosol)
   Genes: NODE_5_length_169996_cov_67.907809_51713_50880
   KEGG R00507; MetaNetX MNXR102378

7. Uridine triphosphate pyrophosphohydrolase, EC 3.6.1.23, 3.6.1.9, 3.6.1.19
   H2O + UTP => 2 H+ + PPi + UMP  (cytosol)
   Genes: NODE_5_length_169996_cov_67.907809_51713_50880
   KEGG R00662; MetaNetX MNXR102055

8. Inosine 5'-triphosphate pyrophosphohydrolase, EC 3.6.1.23, 3.6.1.9, 3.6.1.19
   H2O + ITP => 2 H+ + PPi + IMP  (cytosol)
   Genes: NODE_5_length_169996_cov_67.907809_51713_50880
   KEGG R00720; MetaNetX MNXR102056

9. 2'-Deoxyguanosine 5'-triphosphate diphosphohydrolase, EC 3.6.1.23, 3.6.1.9, 3.6.1.19
   H2O + dGTP => 2 H+ + PPi + dGMP  (cytosol)
   Genes: NODE_5_length_169996_cov_67.907809_51713_50880
   KEGG R01855; MetaNetX MNXR102049

10. dUTP nucleotidohydrolase, EC 3.6.1.23, 3.6.1.9, 3.6.1.19
   H2O + dUTP => 2 H+ + PPi + dUMP  (cytosol)
   Genes: NODE_5_length_169996_cov_67.907809_51713_50880
   KEGG R02100; MetaNetX MNXR97822

11. XTP pyrophosphohydrolase, EC 3.6.1.23, 3.6.1.9, 3.6.1.19
   H2O + XTP => 2 H+ + PPi + XMP  (cytosol)
   Genes: NODE_5_length_169996_cov_67.907809_51713_50880
   KEGG R02720; MetaNetX MNXR102051

12. Deamino-NAD+ nucleotidohydrolase, EC 3.6.1.23, 3.6.1.9, 3.6.1.19
   H2O + Deamido-NAD => 2 H+ + AMP + Nicotinate ribonucleotide  (cytosol)
   Genes: NODE_5_length_169996_cov_67.907809_51713_50880
   KEGG R03004; MetaNetX MNXR97624

13. Dephospho-CoA nucleotidohydrolase, EC 3.6.1.23, 3.6.1.9, 3.6.1.19
   H2O + Dephospho-CoA => 2 H+ + AMP + Phosphopantetheine  (cytosol)
   Genes: NODE_5_length_169996_cov_67.907809_51713_50880
   KEGG R03036; MetaNetX MNXR97763

14. 2'-Deoxyinosine-5'-triphosphate pyrophosphohydrolase, EC 3.6.1.23, 3.6.1.9, 3.6.1.19
   H2O + dITP => 2 H+ + PPi + dIMP  (cytosol)
   Genes: NODE_5_length_169996_cov_67.907809_51713_50880
   KEGG R03531; MetaNetX MNXR102050

15. Dinucleotide nucleotidohydrolase, EC 3.6.1.23, 3.6.1.9, 3.6.1.19
   H2O + Dinucleotide => 2 Mononucleotide  (cytosol)
   Genes: NODE_5_length_169996_cov_67.907809_51713_50880
   KEGG R00056; MetaNetX MNXR106363

16. inosine triphosphate pyrophosphatase, EC 3.6.1.23, 3.6.1.9, 3.6.1.19
   H2O + 6-Thioinosine-5'-triphosphate => H+ + PPi + 6-Thioinosine 5'-monophosphate  (cytosol)
   Genes: NODE_5_length_169996_cov_67.907809_51713_50880
   KEGG R08243; MetaNetX MNXR111800

Genes: NODE_1_length_475860_cov_74.251346_254962_253169, NODE_1_length_475860_cov_74.251346_28631_27972, NODE_2_length_297936_cov_54.711142_97685_95856, NODE_2_length_297936_cov_54.711142_245199_245930, NODE_3_length_236490_cov_50.923722_32672_34321, NODE_4_length_184267_cov_51.118079_123607_121790, NODE_4_length_184267_cov_51.118079_125528_123798, NODE_5_length_169996_cov_67.907809_135261_134515, NODE_5_length_169996_cov_67.907809_818_75, NODE_5_length_169996_cov_67.907809_29327_30115, NODE_2_length_297936_cov_54.711142_106795_105248, NODE_2_length_297936_cov_54.711142_104214_102877, NODE_3_length_236490_cov_50.923722_31110_32597, NODE_8_length_82720_cov_50.464068_215_3094, NODE_2_length_297936_cov_54.711142_185426_186115, NODE_5_length_169996_cov_67.907809_51713_50880

Subsystem: pyrimidine deoxyribonucleotides de novo biosynthesis I